Purine catabolism in Carnobacterium maltaromaticum
Subsystem of Carnobacterium_maltaromaticum_A39_bc83_testmultiplegenomes (TheMEMOLab/SalmonMicrobialGenomeAtlas_SMGA), a genome-scale metabolic model of Carnobacterium maltaromaticum. It holds 15 reactions and 19 genes.

1. Adenosine Deaminase (ADA), EC 3.5.4.4
   Adenosine + H2O + H+ -> Inosine + Ammonium  (cytosol)
   Genes: Carnobacterium_maltaromaticum_A39_bc83__testmultiplegenomes.RAST.CDS.374 or Carnobacterium_maltaromaticum_A39_bc83__testmultiplegenomes.RAST.CDS.373

2. Purine-Nucleoside Phosphorylase (Inosine) (PUNP5), EC 2.4.2.1, 2.4.2.15
   Inosine + phosphate <-> Hypoxanthine + alpha-D-Ribose 1-phosphate  (cytosol)
   Genes: Carnobacterium_maltaromaticum_A39_bc83__testmultiplegenomes.RAST.CDS.1751 or Carnobacterium_maltaromaticum_A39_bc83__testmultiplegenomes.RAST.CDS.1831 or Carnobacterium_maltaromaticum_A39_bc83__testmultiplegenomes.RAST.CDS.3141

3. Purine-Nucleoside Phosphorylase (Deoxyinosine) (PUNP6), EC 2.4.2.1, 2.4.2.4
   Deoxyinosine + phosphate <-> 2-Deoxy-D-ribose 1-phosphate + Hypoxanthine  (cytosol)
   Genes: Carnobacterium_maltaromaticum_A39_bc83__testmultiplegenomes.RAST.CDS.1831 or Carnobacterium_maltaromaticum_A39_bc83__testmultiplegenomes.RAST.CDS.1751 or Carnobacterium_maltaromaticum_A39_bc83__testmultiplegenomes.RAST.CDS.3141

4. Purine-Nucleoside Phosphorylase (Deoxyadenosine) (PUNP2), EC 2.4.2.1
   2-deoxyadenosine + phosphate <-> 2-Deoxy-D-ribose 1-phosphate + Adenine  (cytosol)
   Genes: Carnobacterium_maltaromaticum_A39_bc83__testmultiplegenomes.RAST.CDS.3141 or Carnobacterium_maltaromaticum_A39_bc83__testmultiplegenomes.RAST.CDS.1751 or Carnobacterium_maltaromaticum_A39_bc83__testmultiplegenomes.RAST.CDS.1831

5. Purine-Nucleoside Phosphorylase (Deoxyguanosine) (PUNP4), EC 2.4.2.1, 2.4.2.4
   Deoxyguanosine + phosphate <-> 2-Deoxy-D-ribose 1-phosphate + Guanine  (cytosol)
   Genes: Carnobacterium_maltaromaticum_A39_bc83__testmultiplegenomes.RAST.CDS.1751 or Carnobacterium_maltaromaticum_A39_bc83__testmultiplegenomes.RAST.CDS.1831 or Carnobacterium_maltaromaticum_A39_bc83__testmultiplegenomes.RAST.CDS.3141

6. Purine-Nucleoside Phosphorylase (Guanosine) (PUNP3), EC 2.4.2.1, 2.4.2.15
   Guanosine + phosphate <-> Guanine + alpha-D-Ribose 1-phosphate  (cytosol)
   Genes: Carnobacterium_maltaromaticum_A39_bc83__testmultiplegenomes.RAST.CDS.1751 or Carnobacterium_maltaromaticum_A39_bc83__testmultiplegenomes.RAST.CDS.1831 or Carnobacterium_maltaromaticum_A39_bc83__testmultiplegenomes.RAST.CDS.3141

7. adenosine hydrolase (ADNUC), EC 3.2.2.1, 3.2.2.7, 3.2.2.8
   Adenosine + H2O -> Adenine + D-ribose  (cytosol)
   Genes: Carnobacterium_maltaromaticum_A39_bc83__testmultiplegenomes.RAST.CDS.1485

8. allantoinase (ALLTN), EC 3.5.2.5
   Allantoin + H2O -> allantoate + H+  (cytosol)
   Genes: Carnobacterium_maltaromaticum_A39_bc83__testmultiplegenomes.RAST.CDS.222 or Carnobacterium_maltaromaticum_A39_bc83__testmultiplegenomes.RAST.CDS.223

9. allantoate amidinohydrolase decarboxylating (ALLTAMH2)
   allantoate + H2O + 2 H+ -> CO2 + Ammonium + Ureidoglycine  (cytosol)
   Genes: Carnobacterium_maltaromaticum_A39_bc83__testmultiplegenomes.RAST.CDS.1976

10. Ureidoglycine aminohydrolase (URDGLYAH)
   H2O + Ureidoglycine <-> Ammonium + (-)-Ureidoglycolate  (cytosol)
   Genes: Carnobacterium_maltaromaticum_A39_bc83__testmultiplegenomes.RAST.CDS.1976

11. ureidoglycolate dehydrogenase (URDGLYCD), EC 1.1.1.154, 1.1.1.350
   NAD+ + (-)-Ureidoglycolate -> H+ + NADH + Oxalureate  (cytosol)
   Genes: Carnobacterium_maltaromaticum_A39_bc83__testmultiplegenomes.RAST.CDS.1972 or Carnobacterium_maltaromaticum_A39_bc83__testmultiplegenomes.RAST.CDS.1971 or Carnobacterium_maltaromaticum_A39_bc83__testmultiplegenomes.RAST.CDS.1969 or Carnobacterium_maltaromaticum_A39_bc83__testmultiplegenomes.RAST.CDS.1970

12. (S)-urdglyc[c]:nad[c]P+ oxidoreductase (URDGLYCR)
   NADP+ + (-)-Ureidoglycolate <-> H+ + NADPH + Oxalureate  (cytosol)
   Genes: Carnobacterium_maltaromaticum_A39_bc83__testmultiplegenomes.RAST.CDS.1971 or Carnobacterium_maltaromaticum_A39_bc83__testmultiplegenomes.RAST.CDS.1972 or Carnobacterium_maltaromaticum_A39_bc83__testmultiplegenomes.RAST.CDS.1969 or Carnobacterium_maltaromaticum_A39_bc83__testmultiplegenomes.RAST.CDS.1970

13. 5-Nucleotidase (IMP) (NTD11), EC 3.1.3.5, 3.1.3.99
   H2O + IMP -> Inosine + phosphate  (cytosol)
   Genes: Carnobacterium_maltaromaticum_A39_bc83__testmultiplegenomes.RAST.CDS.4030 or Carnobacterium_maltaromaticum_A39_bc83__testmultiplegenomes.RAST.CDS.4031 or Carnobacterium_maltaromaticum_A39_bc83__testmultiplegenomes.RAST.CDS.215 or Carnobacterium_maltaromaticum_A39_bc83__testmultiplegenomes.RAST.CDS.214

14. xanthine phosphoribosyltransferase (XPPT), EC 2.4.2.22, 2.4.2.8
   5-Phospho-alpha-D-ribose 1-diphosphate + Xanthine -> Diphosphate + Xanthosine 5-phosphate  (cytosol)
   Genes: Carnobacterium_maltaromaticum_A39_bc83__testmultiplegenomes.RAST.CDS.988

15. Guanosine 5-Triphosphate Pyrophosphohydrolase (r0119)
   GTP + H2O -> GMP + H+ + Diphosphate  (cytosol)
   Genes: Carnobacterium_maltaromaticum_A39_bc83__testmultiplegenomes.RAST.CDS.549

Genes: Carnobacterium_maltaromaticum_A39_bc83__testmultiplegenomes.RAST.CDS.374, Carnobacterium_maltaromaticum_A39_bc83__testmultiplegenomes.RAST.CDS.373, Carnobacterium_maltaromaticum_A39_bc83__testmultiplegenomes.RAST.CDS.1485, Carnobacterium_maltaromaticum_A39_bc83__testmultiplegenomes.RAST.CDS.1976, Carnobacterium_maltaromaticum_A39_bc83__testmultiplegenomes.RAST.CDS.222, Carnobacterium_maltaromaticum_A39_bc83__testmultiplegenomes.RAST.CDS.223, Carnobacterium_maltaromaticum_A39_bc83__testmultiplegenomes.RAST.CDS.4030, Carnobacterium_maltaromaticum_A39_bc83__testmultiplegenomes.RAST.CDS.4031, Carnobacterium_maltaromaticum_A39_bc83__testmultiplegenomes.RAST.CDS.215, Carnobacterium_maltaromaticum_A39_bc83__testmultiplegenomes.RAST.CDS.214, Carnobacterium_maltaromaticum_A39_bc83__testmultiplegenomes.RAST.CDS.3141, Carnobacterium_maltaromaticum_A39_bc83__testmultiplegenomes.RAST.CDS.1751, Carnobacterium_maltaromaticum_A39_bc83__testmultiplegenomes.RAST.CDS.1831, Carnobacterium_maltaromaticum_A39_bc83__testmultiplegenomes.RAST.CDS.1972, Carnobacterium_maltaromaticum_A39_bc83__testmultiplegenomes.RAST.CDS.1971, Carnobacterium_maltaromaticum_A39_bc83__testmultiplegenomes.RAST.CDS.1969, Carnobacterium_maltaromaticum_A39_bc83__testmultiplegenomes.RAST.CDS.1970, Carnobacterium_maltaromaticum_A39_bc83__testmultiplegenomes.RAST.CDS.988, Carnobacterium_maltaromaticum_A39_bc83__testmultiplegenomes.RAST.CDS.549